One subsystem of 29332.0 (lanl/friendlyNets), a genome-scale metabolic model of Domibacillus aminovorans: 4 reactions and 4 genes.
The model file names no subsystems; reactions are grouped by the subsystem or pathway that their identifiers have in BiGG, VMH, KEGG or MetaCyc, so a group may be only a fragment of its pathway.

reaction | equation | compartment | EC | gene rule | PMID
1,4-dihydroxy-2-naphthoate octaprenyltransferase | 1-4-Dihydroxy-2-naphthoate + Farnesylfarnesylgeraniol => 2-Demethylmenaquinol 8 + CO2 + PPi | cytosol | 2.5.1.74 | WP_018394223.1 | -
S-adenosylmethione:2-demthylmenaquinole methyltransferase (menaquinone 8) | S-Adenosyl-L-methionine + 2-Demethylmenaquinol 8 <=> S-Adenosyl-homocysteine + H+ + Menaquinol 8 | cytosol | 2.1.1.163 | WP_018393792.1 | -
GTP 7,8-8,9-dihydrolase | H2O + GTP => Formate + H+ + 7,8-Dihydroneopterin 3'-triphosphate | cytosol | 3.5.4.16 | WP_018393794.1 or WP_082860553.1 | -
5-demethylubiquinone-8 methyltransferase | S-Adenosyl-L-methionine + 2-Octaprenyl-3-methyl-5-hydroxy-6-methoxy-1,4-benzoquinone => S-Adenosyl-homocysteine + H+ + Ubiquinol-8 | cytosol | 2.1.1.64 | - | -

Subsystem: superpathway of chorismate metabolism